Transport reactions in Homo sapiens (part 1 of 23)
Subsystem of ecModel_batch (SysBioChalmers/EnzymeConstrained_humanModels), a genome-scale metabolic model of Homo sapiens. It holds 5260 reactions and 523 genes.

- (alpha-D-mannosyl)7-beta-D-mannosyl-diacetylchitobiosyl-L-asparagine, isoform B (protein) [endoplasmic reticulum] => (alpha-D-mannosyl)7-beta-D-mannosyl-diacetylchitobiosyl-L-asparagine, isoform B (protein) [Golgi apparatus]. HMR_7300, no gene assigned.
- 5beta-cholestan-3alpha,7alpha,12alpha,24(S)-tetrol [cytosol] => 5beta-cholestan-3alpha,7alpha,12alpha,24(S)-tetrol [mitochondria]. HMR 1744, no gene assigned.
- 5beta-cholestan-3alpha,7alpha,24(S)-triol [cytosol] => 5beta-cholestan-3alpha,7alpha,24(S)-triol [mitochondria]. HMR 1745, no gene assigned.
- tetraHCA [mitochondria] => tetraHCA [cytosol]. HMR 1752, no gene assigned.
- 3,7,24THCA [mitochondria] => 3,7,24THCA [cytosol]. HMR 1753, no gene assigned.
- 25(R)TetraHCA-CoA [cytosol] => 25(R)TetraHCA-CoA [peroxisome]. HMR 1758, no gene assigned.
- 3,7,24THCA-CoA [cytosol] => 3,7,24THCA-CoA [peroxisome]. HMR 1759, no gene assigned.
- Na+ [extracellular] + taurocholate [extracellular] => Na+ [cytosol] + taurocholate [cytosol]. HMR_1855, encoded by SLC10A1.
- 1-acylglycerol-chylomicron pool [extracellular] => 1-acylglycerol-chylomicron pool [cytosol]. HMR_0004, no gene assigned.
- NEFA blood pool in => 0.0048 (10Z)-heptadecenoic acid + 0.0016 (11Z,14Z)-eicosadienoic acid + 0.0016 (11Z,14Z,17Z)-eicosatrienoic acid + 0.0001 (13Z)-eicosenoic acid + 0.0001 (13Z)-octadecenoic acid + 0.0001 (13Z,16Z)-docosadienoic acid + 0.0001 (4Z,7Z,10Z,13Z,16Z)-DPA + 0.0001 (6Z,9Z)-octadecadienoic acid + 0.0001 (6Z,9Z,12Z,15Z,18Z)-TPA + 0.0001 (6Z,9Z,12Z,15Z,18Z,21Z)-THA + 0.0001 (7Z)-octadecenoic acid + 0.0001 (7Z)-tetradecenoic acid + 0.0001 (9E)-tetradecenoic acid + 0.0001 (9Z,12Z,15Z,18Z)-TTA + 0.0001 (9Z,12Z,15Z,18Z,21Z)-TPA + 0.0001 10,13,16,19-docosatetraenoic acid + 0.0001 10,13,16-docosatriynoic acid + 0.0001 12,15,18,21-tetracosatetraenoic acid + 0.0001 13,16,19-docosatrienoic acid + 0.0001 7-palmitoleic acid + 0.0001 8,11-eicosadienoic acid + 0.0001 9-eicosenoic acid + 0.0001 9-heptadecylenic acid + 0.0017 adrenic acid + 0.0137 arachidonate + 0.0007 behenic acid + 0.0005 cerotic acid + 0.0001 cis-cetoleic acid + 0.0002 cis-erucic acid + 0.0001 cis-gondoic acid + 0.0001 cis-vaccenic acid + 0.0046 DHA + 0.0025 dihomo-gamma-linolenate + 0.0019 DPA + 0.0011 eicosanoate + 0.0001 elaidate + 0.002 EPA + 0.0048 gamma-linolenate + 0.0001 henicosanoic acid + 0.0034 lauric acid + 0.0012 lignocerate + 0.071 linoleate + 0.0005 linolenate + 0.0056 margaric acid + 0.0005 mead acid + 0.0283 myristic acid + 0.0003 nervonic acid + 0.0001 nonadecylic acid + 0.3746 oleate + 0.0001 omega-3-arachidonic acid + 0.2949 palmitate + 0.0686 palmitolate + 0.003 pentadecylic acid + 0.0001 physeteric acid + 0.1031 stearate + 0.0001 stearidonic acid + 0.0002 tricosanoic acid + 0.0001 tridecylic acid + 0.0001 ximenic acid in the extracellular. HMR 0015, no gene assigned.
- (10Z)-heptadecenoic acid => pmet_HMR_0240 in the extracellular. (arm), encoded by SLC27A6 or FABP3 or SLC27A1 or CD36 or SLC27A3 or FABP2 or FABP1 or FABP7 or FABP5 or SLC27A4 or FABP6 or FABP4 or FABP12 or FABP9.
- 4.6296e-05 prot_Q9Y2P4 [extracellular] + pmet_HMR_0240 [extracellular] => (10Z)-heptadecenoic acid [cytosol]. (No1), encoded by SLC27A6.
- 4.6296e-05 prot_P05413 [extracellular] + pmet_HMR_0240 [extracellular] => (10Z)-heptadecenoic acid [cytosol]. (No2), encoded by FABP3.
- 4.6296e-05 prot_Q6PCB7 [extracellular] + pmet_HMR_0240 [extracellular] => (10Z)-heptadecenoic acid [cytosol]. (No3), encoded by SLC27A1.
- 4.6296e-05 prot_P16671 [extracellular] + pmet_HMR_0240 [extracellular] => (10Z)-heptadecenoic acid [cytosol]. (No4), encoded by CD36.
- 4.6296e-05 prot_Q5K4L6 [extracellular] + pmet_HMR_0240 [extracellular] => (10Z)-heptadecenoic acid [cytosol]. (No5), encoded by SLC27A3.
- 4.6296e-05 prot_P12104 [extracellular] + pmet_HMR_0240 [extracellular] => (10Z)-heptadecenoic acid [cytosol]. (No6), encoded by FABP2.
- 4.6296e-05 prot_P07148 [extracellular] + pmet_HMR_0240 [extracellular] => (10Z)-heptadecenoic acid [cytosol]. (No7), encoded by FABP1.
- 4.6296e-05 prot_O15540 [extracellular] + pmet_HMR_0240 [extracellular] => (10Z)-heptadecenoic acid [cytosol]. (No8), encoded by FABP7.
- 4.6296e-05 prot_Q01469 [extracellular] + pmet_HMR_0240 [extracellular] => (10Z)-heptadecenoic acid [cytosol]. (No9), encoded by FABP5.
- 4.6296e-05 prot_Q6P1M0 [extracellular] + pmet_HMR_0240 [extracellular] => (10Z)-heptadecenoic acid [cytosol]. (No10), encoded by SLC27A4.
- 4.6296e-05 prot_P51161 [extracellular] + pmet_HMR_0240 [extracellular] => (10Z)-heptadecenoic acid [cytosol]. (No11), encoded by FABP6.
- 4.6296e-05 prot_P15090 [extracellular] + pmet_HMR_0240 [extracellular] => (10Z)-heptadecenoic acid [cytosol]. (No12), encoded by FABP4.
- 4.6296e-05 prot_A6NFH5 [extracellular] + pmet_HMR_0240 [extracellular] => (10Z)-heptadecenoic acid [cytosol]. (No13), encoded by FABP12.
- 4.6296e-05 prot_Q0Z7S8 [extracellular] + pmet_HMR_0240 [extracellular] => (10Z)-heptadecenoic acid [cytosol]. (No14), encoded by FABP9.
- (11Z,14Z)-eicosadienoic acid => pmet_HMR_0428 in the extracellular. (arm), encoded by SLC27A6 or FABP3 or SLC27A1 or CD36 or SLC27A3 or FABP2 or FABP1 or FABP7 or FABP5 or SLC27A4 or FABP6 or FABP4 or FABP12 or FABP9.
- 4.6296e-05 prot_Q9Y2P4 [extracellular] + pmet_HMR_0428 [extracellular] => (11Z,14Z)-eicosadienoic acid [cytosol]. (No1), encoded by SLC27A6.
- (11Z,14Z)-eicosadienoic acid [cytosol] + ATP [cytosol] + H2O [cytosol] => (11Z,14Z)-eicosadienoic acid [extracellular] + ADP [cytosol] + Pi [cytosol]. HMR 0431, encoded by ABCA1.
- 4.6296e-05 prot_P05413 [extracellular] + pmet_HMR_0428 [extracellular] => (11Z,14Z)-eicosadienoic acid [cytosol]. (No2), encoded by FABP3.
- 4.6296e-05 prot_Q6PCB7 [extracellular] + pmet_HMR_0428 [extracellular] => (11Z,14Z)-eicosadienoic acid [cytosol]. (No3), encoded by SLC27A1.
- 4.6296e-05 prot_P16671 [extracellular] + pmet_HMR_0428 [extracellular] => (11Z,14Z)-eicosadienoic acid [cytosol]. (No4), encoded by CD36.
- 4.6296e-05 prot_Q5K4L6 [extracellular] + pmet_HMR_0428 [extracellular] => (11Z,14Z)-eicosadienoic acid [cytosol]. (No5), encoded by SLC27A3.
- 4.6296e-05 prot_P12104 [extracellular] + pmet_HMR_0428 [extracellular] => (11Z,14Z)-eicosadienoic acid [cytosol]. (No6), encoded by FABP2.
- 4.6296e-05 prot_P07148 [extracellular] + pmet_HMR_0428 [extracellular] => (11Z,14Z)-eicosadienoic acid [cytosol]. (No7), encoded by FABP1.
- 4.6296e-05 prot_O15540 [extracellular] + pmet_HMR_0428 [extracellular] => (11Z,14Z)-eicosadienoic acid [cytosol]. (No8), encoded by FABP7.
- 4.6296e-05 prot_Q01469 [extracellular] + pmet_HMR_0428 [extracellular] => (11Z,14Z)-eicosadienoic acid [cytosol]. (No9), encoded by FABP5.
- 4.6296e-05 prot_Q6P1M0 [extracellular] + pmet_HMR_0428 [extracellular] => (11Z,14Z)-eicosadienoic acid [cytosol]. (No10), encoded by SLC27A4.
- 4.6296e-05 prot_P51161 [extracellular] + pmet_HMR_0428 [extracellular] => (11Z,14Z)-eicosadienoic acid [cytosol]. (No11), encoded by FABP6.
- 4.6296e-05 prot_P15090 [extracellular] + pmet_HMR_0428 [extracellular] => (11Z,14Z)-eicosadienoic acid [cytosol]. (No12), encoded by FABP4.
- 4.6296e-05 prot_A6NFH5 [extracellular] + pmet_HMR_0428 [extracellular] => (11Z,14Z)-eicosadienoic acid [cytosol]. (No13), encoded by FABP12.
- 4.6296e-05 prot_Q0Z7S8 [extracellular] + pmet_HMR_0428 [extracellular] => (11Z,14Z)-eicosadienoic acid [cytosol]. (No14), encoded by FABP9.
- (11Z,14Z,17Z)-eicosatrienoic acid => pmet_HMR_0380 in the extracellular. (arm), encoded by SLC27A6 or FABP3 or SLC27A1 or CD36 or SLC27A3 or FABP2 or FABP1 or FABP7 or FABP5 or SLC27A4 or FABP6 or FABP4 or FABP12 or FABP9.
- 4.6296e-05 prot_Q9Y2P4 [extracellular] + pmet_HMR_0380 [extracellular] => (11Z,14Z,17Z)-eicosatrienoic acid [cytosol]. (No1), encoded by SLC27A6.
- (11Z,14Z,17Z)-eicosatrienoic acid [cytosol] + ATP [cytosol] + H2O [cytosol] => (11Z,14Z,17Z)-eicosatrienoic acid [extracellular] + ADP [cytosol] + Pi [cytosol]. HMR 0383, encoded by ABCA1.
- 4.6296e-05 prot_P05413 [extracellular] + pmet_HMR_0380 [extracellular] => (11Z,14Z,17Z)-eicosatrienoic acid [cytosol]. (No2), encoded by FABP3.
- 4.6296e-05 prot_Q6PCB7 [extracellular] + pmet_HMR_0380 [extracellular] => (11Z,14Z,17Z)-eicosatrienoic acid [cytosol]. (No3), encoded by SLC27A1.
- 4.6296e-05 prot_P16671 [extracellular] + pmet_HMR_0380 [extracellular] => (11Z,14Z,17Z)-eicosatrienoic acid [cytosol]. (No4), encoded by CD36.
- 4.6296e-05 prot_Q5K4L6 [extracellular] + pmet_HMR_0380 [extracellular] => (11Z,14Z,17Z)-eicosatrienoic acid [cytosol]. (No5), encoded by SLC27A3.
- 4.6296e-05 prot_P12104 [extracellular] + pmet_HMR_0380 [extracellular] => (11Z,14Z,17Z)-eicosatrienoic acid [cytosol]. (No6), encoded by FABP2.
- 4.6296e-05 prot_P07148 [extracellular] + pmet_HMR_0380 [extracellular] => (11Z,14Z,17Z)-eicosatrienoic acid [cytosol]. (No7), encoded by FABP1.
- 4.6296e-05 prot_O15540 [extracellular] + pmet_HMR_0380 [extracellular] => (11Z,14Z,17Z)-eicosatrienoic acid [cytosol]. (No8), encoded by FABP7.
- 4.6296e-05 prot_Q01469 [extracellular] + pmet_HMR_0380 [extracellular] => (11Z,14Z,17Z)-eicosatrienoic acid [cytosol]. (No9), encoded by FABP5.
- 4.6296e-05 prot_Q6P1M0 [extracellular] + pmet_HMR_0380 [extracellular] => (11Z,14Z,17Z)-eicosatrienoic acid [cytosol]. (No10), encoded by SLC27A4.
- 4.6296e-05 prot_P51161 [extracellular] + pmet_HMR_0380 [extracellular] => (11Z,14Z,17Z)-eicosatrienoic acid [cytosol]. (No11), encoded by FABP6.
- 4.6296e-05 prot_P15090 [extracellular] + pmet_HMR_0380 [extracellular] => (11Z,14Z,17Z)-eicosatrienoic acid [cytosol]. (No12), encoded by FABP4.
- 4.6296e-05 prot_A6NFH5 [extracellular] + pmet_HMR_0380 [extracellular] => (11Z,14Z,17Z)-eicosatrienoic acid [cytosol]. (No13), encoded by FABP12.
- 4.6296e-05 prot_Q0Z7S8 [extracellular] + pmet_HMR_0380 [extracellular] => (11Z,14Z,17Z)-eicosatrienoic acid [cytosol]. (No14), encoded by FABP9.
- (13Z)-eicosenoic acid => pmet_HMR_0288 in the extracellular. (arm), encoded by SLC27A6 or FABP3 or SLC27A1 or CD36 or SLC27A3 or FABP2 or FABP1 or FABP7 or FABP5 or SLC27A4 or FABP6 or FABP4 or FABP12 or FABP9.
- 4.6296e-05 prot_Q9Y2P4 [extracellular] + pmet_HMR_0288 [extracellular] => (13Z)-eicosenoic acid [cytosol]. (No1), encoded by SLC27A6.
- 4.6296e-05 prot_P05413 [extracellular] + pmet_HMR_0288 [extracellular] => (13Z)-eicosenoic acid [cytosol]. (No2), encoded by FABP3.
- 4.6296e-05 prot_Q6PCB7 [extracellular] + pmet_HMR_0288 [extracellular] => (13Z)-eicosenoic acid [cytosol]. (No3), encoded by SLC27A1.
- 4.6296e-05 prot_P16671 [extracellular] + pmet_HMR_0288 [extracellular] => (13Z)-eicosenoic acid [cytosol]. (No4), encoded by CD36.
- 4.6296e-05 prot_Q5K4L6 [extracellular] + pmet_HMR_0288 [extracellular] => (13Z)-eicosenoic acid [cytosol]. (No5), encoded by SLC27A3.
- 4.6296e-05 prot_P12104 [extracellular] + pmet_HMR_0288 [extracellular] => (13Z)-eicosenoic acid [cytosol]. (No6), encoded by FABP2.
- 4.6296e-05 prot_P07148 [extracellular] + pmet_HMR_0288 [extracellular] => (13Z)-eicosenoic acid [cytosol]. (No7), encoded by FABP1.
- 4.6296e-05 prot_O15540 [extracellular] + pmet_HMR_0288 [extracellular] => (13Z)-eicosenoic acid [cytosol]. (No8), encoded by FABP7.
- 4.6296e-05 prot_Q01469 [extracellular] + pmet_HMR_0288 [extracellular] => (13Z)-eicosenoic acid [cytosol]. (No9), encoded by FABP5.
- 4.6296e-05 prot_Q6P1M0 [extracellular] + pmet_HMR_0288 [extracellular] => (13Z)-eicosenoic acid [cytosol]. (No10), encoded by SLC27A4.
- 4.6296e-05 prot_P51161 [extracellular] + pmet_HMR_0288 [extracellular] => (13Z)-eicosenoic acid [cytosol]. (No11), encoded by FABP6.
- 4.6296e-05 prot_P15090 [extracellular] + pmet_HMR_0288 [extracellular] => (13Z)-eicosenoic acid [cytosol]. (No12), encoded by FABP4.
- 4.6296e-05 prot_A6NFH5 [extracellular] + pmet_HMR_0288 [extracellular] => (13Z)-eicosenoic acid [cytosol]. (No13), encoded by FABP12.
- 4.6296e-05 prot_Q0Z7S8 [extracellular] + pmet_HMR_0288 [extracellular] => (13Z)-eicosenoic acid [cytosol]. (No14), encoded by FABP9.
- (13Z)-octadecenoic acid => pmet_HMR_0254 in the extracellular. (arm), encoded by SLC27A6 or FABP3 or SLC27A1 or CD36 or SLC27A3 or FABP2 or FABP1 or FABP7 or FABP5 or SLC27A4 or FABP6 or FABP4 or FABP12 or FABP9.
- 4.6296e-05 prot_Q9Y2P4 [extracellular] + pmet_HMR_0254 [extracellular] => (13Z)-octadecenoic acid [cytosol]. (No1), encoded by SLC27A6.
- 4.6296e-05 prot_P05413 [extracellular] + pmet_HMR_0254 [extracellular] => (13Z)-octadecenoic acid [cytosol]. (No2), encoded by FABP3.
- 4.6296e-05 prot_Q6PCB7 [extracellular] + pmet_HMR_0254 [extracellular] => (13Z)-octadecenoic acid [cytosol]. (No3), encoded by SLC27A1.
- 4.6296e-05 prot_P16671 [extracellular] + pmet_HMR_0254 [extracellular] => (13Z)-octadecenoic acid [cytosol]. (No4), encoded by CD36.
- 4.6296e-05 prot_Q5K4L6 [extracellular] + pmet_HMR_0254 [extracellular] => (13Z)-octadecenoic acid [cytosol]. (No5), encoded by SLC27A3.
- 4.6296e-05 prot_P12104 [extracellular] + pmet_HMR_0254 [extracellular] => (13Z)-octadecenoic acid [cytosol]. (No6), encoded by FABP2.
- 4.6296e-05 prot_P07148 [extracellular] + pmet_HMR_0254 [extracellular] => (13Z)-octadecenoic acid [cytosol]. (No7), encoded by FABP1.
- 4.6296e-05 prot_O15540 [extracellular] + pmet_HMR_0254 [extracellular] => (13Z)-octadecenoic acid [cytosol]. (No8), encoded by FABP7.
- 4.6296e-05 prot_Q01469 [extracellular] + pmet_HMR_0254 [extracellular] => (13Z)-octadecenoic acid [cytosol]. (No9), encoded by FABP5.
- 4.6296e-05 prot_Q6P1M0 [extracellular] + pmet_HMR_0254 [extracellular] => (13Z)-octadecenoic acid [cytosol]. (No10), encoded by SLC27A4.
- 4.6296e-05 prot_P51161 [extracellular] + pmet_HMR_0254 [extracellular] => (13Z)-octadecenoic acid [cytosol]. (No11), encoded by FABP6.
- 4.6296e-05 prot_P15090 [extracellular] + pmet_HMR_0254 [extracellular] => (13Z)-octadecenoic acid [cytosol]. (No12), encoded by FABP4.
- 4.6296e-05 prot_A6NFH5 [extracellular] + pmet_HMR_0254 [extracellular] => (13Z)-octadecenoic acid [cytosol]. (No13), encoded by FABP12.
- 4.6296e-05 prot_Q0Z7S8 [extracellular] + pmet_HMR_0254 [extracellular] => (13Z)-octadecenoic acid [cytosol]. (No14), encoded by FABP9.
- (13Z,16Z)-docosadienoic acid => pmet_HMR_0432 in the extracellular. (arm), encoded by SLC27A6 or FABP3 or SLC27A1 or CD36 or SLC27A3 or FABP2 or FABP1 or FABP7 or FABP5 or SLC27A4 or FABP6 or FABP4 or FABP12 or FABP9.
- 4.6296e-05 prot_Q9Y2P4 [extracellular] + pmet_HMR_0432 [extracellular] => (13Z,16Z)-docosadienoic acid [cytosol]. (No1), encoded by SLC27A6.
- (13Z,16Z)-docosadienoic acid [cytosol] + ATP [cytosol] + H2O [cytosol] => (13Z,16Z)-docosadienoic acid [extracellular] + ADP [cytosol] + Pi [cytosol]. HMR 0435, encoded by ABCA1.
- 4.6296e-05 prot_P05413 [extracellular] + pmet_HMR_0432 [extracellular] => (13Z,16Z)-docosadienoic acid [cytosol]. (No2), encoded by FABP3.
- 4.6296e-05 prot_Q6PCB7 [extracellular] + pmet_HMR_0432 [extracellular] => (13Z,16Z)-docosadienoic acid [cytosol]. (No3), encoded by SLC27A1.
- 4.6296e-05 prot_P16671 [extracellular] + pmet_HMR_0432 [extracellular] => (13Z,16Z)-docosadienoic acid [cytosol]. (No4), encoded by CD36.
- 4.6296e-05 prot_Q5K4L6 [extracellular] + pmet_HMR_0432 [extracellular] => (13Z,16Z)-docosadienoic acid [cytosol]. (No5), encoded by SLC27A3.
- 4.6296e-05 prot_P12104 [extracellular] + pmet_HMR_0432 [extracellular] => (13Z,16Z)-docosadienoic acid [cytosol]. (No6), encoded by FABP2.
- 4.6296e-05 prot_P07148 [extracellular] + pmet_HMR_0432 [extracellular] => (13Z,16Z)-docosadienoic acid [cytosol]. (No7), encoded by FABP1.
- 4.6296e-05 prot_O15540 [extracellular] + pmet_HMR_0432 [extracellular] => (13Z,16Z)-docosadienoic acid [cytosol]. (No8), encoded by FABP7.
- 4.6296e-05 prot_Q01469 [extracellular] + pmet_HMR_0432 [extracellular] => (13Z,16Z)-docosadienoic acid [cytosol]. (No9), encoded by FABP5.
- 4.6296e-05 prot_Q6P1M0 [extracellular] + pmet_HMR_0432 [extracellular] => (13Z,16Z)-docosadienoic acid [cytosol]. (No10), encoded by SLC27A4.
- 4.6296e-05 prot_P51161 [extracellular] + pmet_HMR_0432 [extracellular] => (13Z,16Z)-docosadienoic acid [cytosol]. (No11), encoded by FABP6.
- 4.6296e-05 prot_P15090 [extracellular] + pmet_HMR_0432 [extracellular] => (13Z,16Z)-docosadienoic acid [cytosol]. (No12), encoded by FABP4.
- 4.6296e-05 prot_A6NFH5 [extracellular] + pmet_HMR_0432 [extracellular] => (13Z,16Z)-docosadienoic acid [cytosol]. (No13), encoded by FABP12.
- 4.6296e-05 prot_Q0Z7S8 [extracellular] + pmet_HMR_0432 [extracellular] => (13Z,16Z)-docosadienoic acid [cytosol]. (No14), encoded by FABP9.
- (4Z,7Z,10Z,13Z,16Z)-DPA => pmet_HMR_0424 in the extracellular. (arm), encoded by SLC27A6 or FABP3 or SLC27A1 or CD36 or SLC27A3 or FABP2 or FABP1 or FABP7 or FABP5 or SLC27A4 or FABP6 or FABP4 or FABP12 or FABP9.
- 4.6296e-05 prot_Q9Y2P4 [extracellular] + pmet_HMR_0424 [extracellular] => (4Z,7Z,10Z,13Z,16Z)-DPA [cytosol]. (No1), encoded by SLC27A6.
- (4Z,7Z,10Z,13Z,16Z)-DPA [cytosol] + ATP [cytosol] + H2O [cytosol] => (4Z,7Z,10Z,13Z,16Z)-DPA [extracellular] + ADP [cytosol] + Pi [cytosol]. HMR 0427, encoded by ABCA1.
- 4.6296e-05 prot_P05413 [extracellular] + pmet_HMR_0424 [extracellular] => (4Z,7Z,10Z,13Z,16Z)-DPA [cytosol]. (No2), encoded by FABP3.
- 4.6296e-05 prot_Q6PCB7 [extracellular] + pmet_HMR_0424 [extracellular] => (4Z,7Z,10Z,13Z,16Z)-DPA [cytosol]. (No3), encoded by SLC27A1.
- 4.6296e-05 prot_P16671 [extracellular] + pmet_HMR_0424 [extracellular] => (4Z,7Z,10Z,13Z,16Z)-DPA [cytosol]. (No4), encoded by CD36.
- 4.6296e-05 prot_Q5K4L6 [extracellular] + pmet_HMR_0424 [extracellular] => (4Z,7Z,10Z,13Z,16Z)-DPA [cytosol]. (No5), encoded by SLC27A3.
- 4.6296e-05 prot_P12104 [extracellular] + pmet_HMR_0424 [extracellular] => (4Z,7Z,10Z,13Z,16Z)-DPA [cytosol]. (No6), encoded by FABP2.
- 4.6296e-05 prot_P07148 [extracellular] + pmet_HMR_0424 [extracellular] => (4Z,7Z,10Z,13Z,16Z)-DPA [cytosol]. (No7), encoded by FABP1.
- 4.6296e-05 prot_O15540 [extracellular] + pmet_HMR_0424 [extracellular] => (4Z,7Z,10Z,13Z,16Z)-DPA [cytosol]. (No8), encoded by FABP7.
- 4.6296e-05 prot_Q01469 [extracellular] + pmet_HMR_0424 [extracellular] => (4Z,7Z,10Z,13Z,16Z)-DPA [cytosol]. (No9), encoded by FABP5.
- 4.6296e-05 prot_Q6P1M0 [extracellular] + pmet_HMR_0424 [extracellular] => (4Z,7Z,10Z,13Z,16Z)-DPA [cytosol]. (No10), encoded by SLC27A4.
- 4.6296e-05 prot_P51161 [extracellular] + pmet_HMR_0424 [extracellular] => (4Z,7Z,10Z,13Z,16Z)-DPA [cytosol]. (No11), encoded by FABP6.
- 4.6296e-05 prot_P15090 [extracellular] + pmet_HMR_0424 [extracellular] => (4Z,7Z,10Z,13Z,16Z)-DPA [cytosol]. (No12), encoded by FABP4.
- 4.6296e-05 prot_A6NFH5 [extracellular] + pmet_HMR_0424 [extracellular] => (4Z,7Z,10Z,13Z,16Z)-DPA [cytosol]. (No13), encoded by FABP12.
- 4.6296e-05 prot_Q0Z7S8 [extracellular] + pmet_HMR_0424 [extracellular] => (4Z,7Z,10Z,13Z,16Z)-DPA [cytosol]. (No14), encoded by FABP9.
- (6Z,9Z)-octadecadienoic acid => pmet_HMR_0274 in the extracellular. (arm), encoded by SLC27A6 or FABP3 or SLC27A1 or CD36 or SLC27A3 or FABP2 or FABP1 or FABP7 or FABP5 or SLC27A4 or FABP6 or FABP4 or FABP12 or FABP9.
- 4.6296e-05 prot_Q9Y2P4 [extracellular] + pmet_HMR_0274 [extracellular] => (6Z,9Z)-octadecadienoic acid [cytosol]. (No1), encoded by SLC27A6.
- 4.6296e-05 prot_P05413 [extracellular] + pmet_HMR_0274 [extracellular] => (6Z,9Z)-octadecadienoic acid [cytosol]. (No2), encoded by FABP3.
- 4.6296e-05 prot_Q6PCB7 [extracellular] + pmet_HMR_0274 [extracellular] => (6Z,9Z)-octadecadienoic acid [cytosol]. (No3), encoded by SLC27A1.
- 4.6296e-05 prot_P16671 [extracellular] + pmet_HMR_0274 [extracellular] => (6Z,9Z)-octadecadienoic acid [cytosol]. (No4), encoded by CD36.
- 4.6296e-05 prot_Q5K4L6 [extracellular] + pmet_HMR_0274 [extracellular] => (6Z,9Z)-octadecadienoic acid [cytosol]. (No5), encoded by SLC27A3.
- 4.6296e-05 prot_P12104 [extracellular] + pmet_HMR_0274 [extracellular] => (6Z,9Z)-octadecadienoic acid [cytosol]. (No6), encoded by FABP2.
- 4.6296e-05 prot_P07148 [extracellular] + pmet_HMR_0274 [extracellular] => (6Z,9Z)-octadecadienoic acid [cytosol]. (No7), encoded by FABP1.
- 4.6296e-05 prot_O15540 [extracellular] + pmet_HMR_0274 [extracellular] => (6Z,9Z)-octadecadienoic acid [cytosol]. (No8), encoded by FABP7.
- 4.6296e-05 prot_Q01469 [extracellular] + pmet_HMR_0274 [extracellular] => (6Z,9Z)-octadecadienoic acid [cytosol]. (No9), encoded by FABP5.
- 4.6296e-05 prot_Q6P1M0 [extracellular] + pmet_HMR_0274 [extracellular] => (6Z,9Z)-octadecadienoic acid [cytosol]. (No10), encoded by SLC27A4.
- 4.6296e-05 prot_P51161 [extracellular] + pmet_HMR_0274 [extracellular] => (6Z,9Z)-octadecadienoic acid [cytosol]. (No11), encoded by FABP6.
- 4.6296e-05 prot_P15090 [extracellular] + pmet_HMR_0274 [extracellular] => (6Z,9Z)-octadecadienoic acid [cytosol]. (No12), encoded by FABP4.
- 4.6296e-05 prot_A6NFH5 [extracellular] + pmet_HMR_0274 [extracellular] => (6Z,9Z)-octadecadienoic acid [cytosol]. (No13), encoded by FABP12.
- 4.6296e-05 prot_Q0Z7S8 [extracellular] + pmet_HMR_0274 [extracellular] => (6Z,9Z)-octadecadienoic acid [cytosol]. (No14), encoded by FABP9.
- (6Z,9Z,12Z,15Z,18Z)-TPA => pmet_HMR_0420 in the extracellular. (arm), encoded by SLC27A6 or FABP3 or SLC27A1 or CD36 or SLC27A3 or FABP2 or FABP1 or FABP7 or FABP5 or SLC27A4 or FABP6 or FABP4 or FABP12 or FABP9.
- 4.6296e-05 prot_Q9Y2P4 [extracellular] + pmet_HMR_0420 [extracellular] => (6Z,9Z,12Z,15Z,18Z)-TPA [cytosol]. (No1), encoded by SLC27A6.
- (6Z,9Z,12Z,15Z,18Z)-TPA [cytosol] + ATP [cytosol] + H2O [cytosol] => (6Z,9Z,12Z,15Z,18Z)-TPA [extracellular] + ADP [cytosol] + Pi [cytosol]. HMR 0423, encoded by ABCA1.
- 4.6296e-05 prot_P05413 [extracellular] + pmet_HMR_0420 [extracellular] => (6Z,9Z,12Z,15Z,18Z)-TPA [cytosol]. (No2), encoded by FABP3.
- 4.6296e-05 prot_Q6PCB7 [extracellular] + pmet_HMR_0420 [extracellular] => (6Z,9Z,12Z,15Z,18Z)-TPA [cytosol]. (No3), encoded by SLC27A1.
- 4.6296e-05 prot_P16671 [extracellular] + pmet_HMR_0420 [extracellular] => (6Z,9Z,12Z,15Z,18Z)-TPA [cytosol]. (No4), encoded by CD36.
- 4.6296e-05 prot_Q5K4L6 [extracellular] + pmet_HMR_0420 [extracellular] => (6Z,9Z,12Z,15Z,18Z)-TPA [cytosol]. (No5), encoded by SLC27A3.
- 4.6296e-05 prot_P12104 [extracellular] + pmet_HMR_0420 [extracellular] => (6Z,9Z,12Z,15Z,18Z)-TPA [cytosol]. (No6), encoded by FABP2.
- 4.6296e-05 prot_P07148 [extracellular] + pmet_HMR_0420 [extracellular] => (6Z,9Z,12Z,15Z,18Z)-TPA [cytosol]. (No7), encoded by FABP1.
- 4.6296e-05 prot_O15540 [extracellular] + pmet_HMR_0420 [extracellular] => (6Z,9Z,12Z,15Z,18Z)-TPA [cytosol]. (No8), encoded by FABP7.
- 4.6296e-05 prot_Q01469 [extracellular] + pmet_HMR_0420 [extracellular] => (6Z,9Z,12Z,15Z,18Z)-TPA [cytosol]. (No9), encoded by FABP5.
- 4.6296e-05 prot_Q6P1M0 [extracellular] + pmet_HMR_0420 [extracellular] => (6Z,9Z,12Z,15Z,18Z)-TPA [cytosol]. (No10), encoded by SLC27A4.
- 4.6296e-05 prot_P51161 [extracellular] + pmet_HMR_0420 [extracellular] => (6Z,9Z,12Z,15Z,18Z)-TPA [cytosol]. (No11), encoded by FABP6.
- 4.6296e-05 prot_P15090 [extracellular] + pmet_HMR_0420 [extracellular] => (6Z,9Z,12Z,15Z,18Z)-TPA [cytosol]. (No12), encoded by FABP4.
- 4.6296e-05 prot_A6NFH5 [extracellular] + pmet_HMR_0420 [extracellular] => (6Z,9Z,12Z,15Z,18Z)-TPA [cytosol]. (No13), encoded by FABP12.
- 4.6296e-05 prot_Q0Z7S8 [extracellular] + pmet_HMR_0420 [extracellular] => (6Z,9Z,12Z,15Z,18Z)-TPA [cytosol]. (No14), encoded by FABP9.
- (6Z,9Z,12Z,15Z,18Z,21Z)-THA => pmet_HMR_0372 in the extracellular. (arm), encoded by SLC27A6 or FABP3 or SLC27A1 or CD36 or SLC27A3 or FABP2 or FABP1 or FABP7 or FABP5 or SLC27A4 or FABP6 or FABP4 or FABP12 or FABP9.
- 4.6296e-05 prot_Q9Y2P4 [extracellular] + pmet_HMR_0372 [extracellular] => (6Z,9Z,12Z,15Z,18Z,21Z)-THA [cytosol]. (No1), encoded by SLC27A6.
- (6Z,9Z,12Z,15Z,18Z,21Z)-THA [cytosol] + ATP [cytosol] + H2O [cytosol] => (6Z,9Z,12Z,15Z,18Z,21Z)-THA [extracellular] + ADP [cytosol] + Pi [cytosol]. HMR 0375, encoded by ABCA1.
- 4.6296e-05 prot_P05413 [extracellular] + pmet_HMR_0372 [extracellular] => (6Z,9Z,12Z,15Z,18Z,21Z)-THA [cytosol]. (No2), encoded by FABP3.
- 4.6296e-05 prot_Q6PCB7 [extracellular] + pmet_HMR_0372 [extracellular] => (6Z,9Z,12Z,15Z,18Z,21Z)-THA [cytosol]. (No3), encoded by SLC27A1.
- 4.6296e-05 prot_P16671 [extracellular] + pmet_HMR_0372 [extracellular] => (6Z,9Z,12Z,15Z,18Z,21Z)-THA [cytosol]. (No4), encoded by CD36.
- 4.6296e-05 prot_Q5K4L6 [extracellular] + pmet_HMR_0372 [extracellular] => (6Z,9Z,12Z,15Z,18Z,21Z)-THA [cytosol]. (No5), encoded by SLC27A3.
- 4.6296e-05 prot_P12104 [extracellular] + pmet_HMR_0372 [extracellular] => (6Z,9Z,12Z,15Z,18Z,21Z)-THA [cytosol]. (No6), encoded by FABP2.
- 4.6296e-05 prot_P07148 [extracellular] + pmet_HMR_0372 [extracellular] => (6Z,9Z,12Z,15Z,18Z,21Z)-THA [cytosol]. (No7), encoded by FABP1.
- 4.6296e-05 prot_O15540 [extracellular] + pmet_HMR_0372 [extracellular] => (6Z,9Z,12Z,15Z,18Z,21Z)-THA [cytosol]. (No8), encoded by FABP7.
- 4.6296e-05 prot_Q01469 [extracellular] + pmet_HMR_0372 [extracellular] => (6Z,9Z,12Z,15Z,18Z,21Z)-THA [cytosol]. (No9), encoded by FABP5.
- 4.6296e-05 prot_Q6P1M0 [extracellular] + pmet_HMR_0372 [extracellular] => (6Z,9Z,12Z,15Z,18Z,21Z)-THA [cytosol]. (No10), encoded by SLC27A4.
- 4.6296e-05 prot_P51161 [extracellular] + pmet_HMR_0372 [extracellular] => (6Z,9Z,12Z,15Z,18Z,21Z)-THA [cytosol]. (No11), encoded by FABP6.
- 4.6296e-05 prot_P15090 [extracellular] + pmet_HMR_0372 [extracellular] => (6Z,9Z,12Z,15Z,18Z,21Z)-THA [cytosol]. (No12), encoded by FABP4.
- 4.6296e-05 prot_A6NFH5 [extracellular] + pmet_HMR_0372 [extracellular] => (6Z,9Z,12Z,15Z,18Z,21Z)-THA [cytosol]. (No13), encoded by FABP12.
- 4.6296e-05 prot_Q0Z7S8 [extracellular] + pmet_HMR_0372 [extracellular] => (6Z,9Z,12Z,15Z,18Z,21Z)-THA [cytosol]. (No14), encoded by FABP9.
- (7Z)-octadecenoic acid => pmet_HMR_0270 in the extracellular. (arm), encoded by SLC27A6 or FABP3 or SLC27A1 or CD36 or SLC27A3 or FABP2 or FABP1 or FABP7 or FABP5 or SLC27A4 or FABP6 or FABP4 or FABP12 or FABP9.
- 4.6296e-05 prot_Q9Y2P4 [extracellular] + pmet_HMR_0270 [extracellular] => (7Z)-octadecenoic acid [cytosol]. (No1), encoded by SLC27A6.
- 4.6296e-05 prot_P05413 [extracellular] + pmet_HMR_0270 [extracellular] => (7Z)-octadecenoic acid [cytosol]. (No2), encoded by FABP3.
- 4.6296e-05 prot_Q6PCB7 [extracellular] + pmet_HMR_0270 [extracellular] => (7Z)-octadecenoic acid [cytosol]. (No3), encoded by SLC27A1.
- 4.6296e-05 prot_P16671 [extracellular] + pmet_HMR_0270 [extracellular] => (7Z)-octadecenoic acid [cytosol]. (No4), encoded by CD36.
- 4.6296e-05 prot_Q5K4L6 [extracellular] + pmet_HMR_0270 [extracellular] => (7Z)-octadecenoic acid [cytosol]. (No5), encoded by SLC27A3.
- 4.6296e-05 prot_P12104 [extracellular] + pmet_HMR_0270 [extracellular] => (7Z)-octadecenoic acid [cytosol]. (No6), encoded by FABP2.
- 4.6296e-05 prot_P07148 [extracellular] + pmet_HMR_0270 [extracellular] => (7Z)-octadecenoic acid [cytosol]. (No7), encoded by FABP1.
- 4.6296e-05 prot_O15540 [extracellular] + pmet_HMR_0270 [extracellular] => (7Z)-octadecenoic acid [cytosol]. (No8), encoded by FABP7.
- 4.6296e-05 prot_Q01469 [extracellular] + pmet_HMR_0270 [extracellular] => (7Z)-octadecenoic acid [cytosol]. (No9), encoded by FABP5.
- 4.6296e-05 prot_Q6P1M0 [extracellular] + pmet_HMR_0270 [extracellular] => (7Z)-octadecenoic acid [cytosol]. (No10), encoded by SLC27A4.
- 4.6296e-05 prot_P51161 [extracellular] + pmet_HMR_0270 [extracellular] => (7Z)-octadecenoic acid [cytosol]. (No11), encoded by FABP6.
- 4.6296e-05 prot_P15090 [extracellular] + pmet_HMR_0270 [extracellular] => (7Z)-octadecenoic acid [cytosol]. (No12), encoded by FABP4.
- 4.6296e-05 prot_A6NFH5 [extracellular] + pmet_HMR_0270 [extracellular] => (7Z)-octadecenoic acid [cytosol]. (No13), encoded by FABP12.
- 4.6296e-05 prot_Q0Z7S8 [extracellular] + pmet_HMR_0270 [extracellular] => (7Z)-octadecenoic acid [cytosol]. (No14), encoded by FABP9.
- (7Z)-tetradecenoic acid => pmet_HMR_0203 in the extracellular. (arm), encoded by SLC27A6 or FABP3 or SLC27A1 or CD36 or SLC27A3 or FABP2 or FABP1 or FABP7 or FABP5 or SLC27A4 or FABP6 or FABP4 or FABP12 or FABP9.
- 4.6296e-05 prot_Q9Y2P4 [extracellular] + pmet_HMR_0203 [extracellular] => (7Z)-tetradecenoic acid [cytosol]. (No1), encoded by SLC27A6.
- 4.6296e-05 prot_P05413 [extracellular] + pmet_HMR_0203 [extracellular] => (7Z)-tetradecenoic acid [cytosol]. (No2), encoded by FABP3.
- 4.6296e-05 prot_Q6PCB7 [extracellular] + pmet_HMR_0203 [extracellular] => (7Z)-tetradecenoic acid [cytosol]. (No3), encoded by SLC27A1.
- 4.6296e-05 prot_P16671 [extracellular] + pmet_HMR_0203 [extracellular] => (7Z)-tetradecenoic acid [cytosol]. (No4), encoded by CD36.
- 4.6296e-05 prot_Q5K4L6 [extracellular] + pmet_HMR_0203 [extracellular] => (7Z)-tetradecenoic acid [cytosol]. (No5), encoded by SLC27A3.
- 4.6296e-05 prot_P12104 [extracellular] + pmet_HMR_0203 [extracellular] => (7Z)-tetradecenoic acid [cytosol]. (No6), encoded by FABP2.
- 4.6296e-05 prot_P07148 [extracellular] + pmet_HMR_0203 [extracellular] => (7Z)-tetradecenoic acid [cytosol]. (No7), encoded by FABP1.
- 4.6296e-05 prot_O15540 [extracellular] + pmet_HMR_0203 [extracellular] => (7Z)-tetradecenoic acid [cytosol]. (No8), encoded by FABP7.
- 4.6296e-05 prot_Q01469 [extracellular] + pmet_HMR_0203 [extracellular] => (7Z)-tetradecenoic acid [cytosol]. (No9), encoded by FABP5.
- 4.6296e-05 prot_Q6P1M0 [extracellular] + pmet_HMR_0203 [extracellular] => (7Z)-tetradecenoic acid [cytosol]. (No10), encoded by SLC27A4.
- 4.6296e-05 prot_P51161 [extracellular] + pmet_HMR_0203 [extracellular] => (7Z)-tetradecenoic acid [cytosol]. (No11), encoded by FABP6.
- 4.6296e-05 prot_P15090 [extracellular] + pmet_HMR_0203 [extracellular] => (7Z)-tetradecenoic acid [cytosol]. (No12), encoded by FABP4.
- 4.6296e-05 prot_A6NFH5 [extracellular] + pmet_HMR_0203 [extracellular] => (7Z)-tetradecenoic acid [cytosol]. (No13), encoded by FABP12.
- 4.6296e-05 prot_Q0Z7S8 [extracellular] + pmet_HMR_0203 [extracellular] => (7Z)-tetradecenoic acid [cytosol]. (No14), encoded by FABP9.
- (9E)-tetradecenoic acid => pmet_HMR_0199 in the extracellular. (arm), encoded by SLC27A6 or FABP3 or SLC27A1 or CD36 or SLC27A3 or FABP2 or FABP1 or FABP7 or FABP5 or SLC27A4 or FABP6 or FABP4 or FABP12 or FABP9.
- 4.6296e-05 prot_Q9Y2P4 [extracellular] + pmet_HMR_0199 [extracellular] => (9E)-tetradecenoic acid [cytosol]. (No1), encoded by SLC27A6.
- 4.6296e-05 prot_P05413 [extracellular] + pmet_HMR_0199 [extracellular] => (9E)-tetradecenoic acid [cytosol]. (No2), encoded by FABP3.
- 4.6296e-05 prot_Q6PCB7 [extracellular] + pmet_HMR_0199 [extracellular] => (9E)-tetradecenoic acid [cytosol]. (No3), encoded by SLC27A1.
- 4.6296e-05 prot_P16671 [extracellular] + pmet_HMR_0199 [extracellular] => (9E)-tetradecenoic acid [cytosol]. (No4), encoded by CD36.
- 4.6296e-05 prot_Q5K4L6 [extracellular] + pmet_HMR_0199 [extracellular] => (9E)-tetradecenoic acid [cytosol]. (No5), encoded by SLC27A3.
- 4.6296e-05 prot_P12104 [extracellular] + pmet_HMR_0199 [extracellular] => (9E)-tetradecenoic acid [cytosol]. (No6), encoded by FABP2.
- 4.6296e-05 prot_P07148 [extracellular] + pmet_HMR_0199 [extracellular] => (9E)-tetradecenoic acid [cytosol]. (No7), encoded by FABP1.
- 4.6296e-05 prot_O15540 [extracellular] + pmet_HMR_0199 [extracellular] => (9E)-tetradecenoic acid [cytosol]. (No8), encoded by FABP7.
- 4.6296e-05 prot_Q01469 [extracellular] + pmet_HMR_0199 [extracellular] => (9E)-tetradecenoic acid [cytosol]. (No9), encoded by FABP5.
- 4.6296e-05 prot_Q6P1M0 [extracellular] + pmet_HMR_0199 [extracellular] => (9E)-tetradecenoic acid [cytosol]. (No10), encoded by SLC27A4.
- 4.6296e-05 prot_P51161 [extracellular] + pmet_HMR_0199 [extracellular] => (9E)-tetradecenoic acid [cytosol]. (No11), encoded by FABP6.
- 4.6296e-05 prot_P15090 [extracellular] + pmet_HMR_0199 [extracellular] => (9E)-tetradecenoic acid [cytosol]. (No12), encoded by FABP4.
- 4.6296e-05 prot_A6NFH5 [extracellular] + pmet_HMR_0199 [extracellular] => (9E)-tetradecenoic acid [cytosol]. (No13), encoded by FABP12.
- 4.6296e-05 prot_Q0Z7S8 [extracellular] + pmet_HMR_0199 [extracellular] => (9E)-tetradecenoic acid [cytosol]. (No14), encoded by FABP9.
- (9Z,12Z,15Z,18Z)-TTA => pmet_HMR_0416 in the extracellular. (arm), encoded by SLC27A6 or FABP3 or SLC27A1 or CD36 or SLC27A3 or FABP2 or FABP1 or FABP7 or FABP5 or SLC27A4 or FABP6 or FABP4 or FABP12 or FABP9.
- 4.6296e-05 prot_Q9Y2P4 [extracellular] + pmet_HMR_0416 [extracellular] => (9Z,12Z,15Z,18Z)-TTA [cytosol]. (No1), encoded by SLC27A6.
- (9Z,12Z,15Z,18Z)-TTA [cytosol] + ATP [cytosol] + H2O [cytosol] => (9Z,12Z,15Z,18Z)-TTA [extracellular] + ADP [cytosol] + Pi [cytosol]. HMR 0419, encoded by ABCA1.
- 4.6296e-05 prot_P05413 [extracellular] + pmet_HMR_0416 [extracellular] => (9Z,12Z,15Z,18Z)-TTA [cytosol]. (No2), encoded by FABP3.
- 4.6296e-05 prot_Q6PCB7 [extracellular] + pmet_HMR_0416 [extracellular] => (9Z,12Z,15Z,18Z)-TTA [cytosol]. (No3), encoded by SLC27A1.
- 4.6296e-05 prot_P16671 [extracellular] + pmet_HMR_0416 [extracellular] => (9Z,12Z,15Z,18Z)-TTA [cytosol]. (No4), encoded by CD36.
- 4.6296e-05 prot_Q5K4L6 [extracellular] + pmet_HMR_0416 [extracellular] => (9Z,12Z,15Z,18Z)-TTA [cytosol]. (No5), encoded by SLC27A3.
- 4.6296e-05 prot_P12104 [extracellular] + pmet_HMR_0416 [extracellular] => (9Z,12Z,15Z,18Z)-TTA [cytosol]. (No6), encoded by FABP2.
- 4.6296e-05 prot_P07148 [extracellular] + pmet_HMR_0416 [extracellular] => (9Z,12Z,15Z,18Z)-TTA [cytosol]. (No7), encoded by FABP1.
- 4.6296e-05 prot_O15540 [extracellular] + pmet_HMR_0416 [extracellular] => (9Z,12Z,15Z,18Z)-TTA [cytosol]. (No8), encoded by FABP7.
- 4.6296e-05 prot_Q01469 [extracellular] + pmet_HMR_0416 [extracellular] => (9Z,12Z,15Z,18Z)-TTA [cytosol]. (No9), encoded by FABP5.
- 4.6296e-05 prot_Q6P1M0 [extracellular] + pmet_HMR_0416 [extracellular] => (9Z,12Z,15Z,18Z)-TTA [cytosol]. (No10), encoded by SLC27A4.
- 4.6296e-05 prot_P51161 [extracellular] + pmet_HMR_0416 [extracellular] => (9Z,12Z,15Z,18Z)-TTA [cytosol]. (No11), encoded by FABP6.
- 4.6296e-05 prot_P15090 [extracellular] + pmet_HMR_0416 [extracellular] => (9Z,12Z,15Z,18Z)-TTA [cytosol]. (No12), encoded by FABP4.
- 4.6296e-05 prot_A6NFH5 [extracellular] + pmet_HMR_0416 [extracellular] => (9Z,12Z,15Z,18Z)-TTA [cytosol]. (No13), encoded by FABP12.
- 4.6296e-05 prot_Q0Z7S8 [extracellular] + pmet_HMR_0416 [extracellular] => (9Z,12Z,15Z,18Z)-TTA [cytosol]. (No14), encoded by FABP9.
- (9Z,12Z,15Z,18Z,21Z)-TPA => pmet_HMR_0368 in the extracellular. (arm), encoded by SLC27A6 or FABP3 or SLC27A1 or CD36 or SLC27A3 or FABP2 or FABP1 or FABP7 or FABP5 or SLC27A4 or FABP6 or FABP4 or FABP12 or FABP9.
- 4.6296e-05 prot_Q9Y2P4 [extracellular] + pmet_HMR_0368 [extracellular] => (9Z,12Z,15Z,18Z,21Z)-TPA [cytosol]. (No1), encoded by SLC27A6.
- (9Z,12Z,15Z,18Z,21Z)-TPA [cytosol] + ATP [cytosol] + H2O [cytosol] => (9Z,12Z,15Z,18Z,21Z)-TPA [extracellular] + ADP [cytosol] + Pi [cytosol]. HMR 0371, encoded by ABCA1.
- 4.6296e-05 prot_P05413 [extracellular] + pmet_HMR_0368 [extracellular] => (9Z,12Z,15Z,18Z,21Z)-TPA [cytosol]. (No2), encoded by FABP3.
- 4.6296e-05 prot_Q6PCB7 [extracellular] + pmet_HMR_0368 [extracellular] => (9Z,12Z,15Z,18Z,21Z)-TPA [cytosol]. (No3), encoded by SLC27A1.
- 4.6296e-05 prot_P16671 [extracellular] + pmet_HMR_0368 [extracellular] => (9Z,12Z,15Z,18Z,21Z)-TPA [cytosol]. (No4), encoded by CD36.
- 4.6296e-05 prot_Q5K4L6 [extracellular] + pmet_HMR_0368 [extracellular] => (9Z,12Z,15Z,18Z,21Z)-TPA [cytosol]. (No5), encoded by SLC27A3.
- 4.6296e-05 prot_P12104 [extracellular] + pmet_HMR_0368 [extracellular] => (9Z,12Z,15Z,18Z,21Z)-TPA [cytosol]. (No6), encoded by FABP2.
- 4.6296e-05 prot_P07148 [extracellular] + pmet_HMR_0368 [extracellular] => (9Z,12Z,15Z,18Z,21Z)-TPA [cytosol]. (No7), encoded by FABP1.
- 4.6296e-05 prot_O15540 [extracellular] + pmet_HMR_0368 [extracellular] => (9Z,12Z,15Z,18Z,21Z)-TPA [cytosol]. (No8), encoded by FABP7.
- 4.6296e-05 prot_Q01469 [extracellular] + pmet_HMR_0368 [extracellular] => (9Z,12Z,15Z,18Z,21Z)-TPA [cytosol]. (No9), encoded by FABP5.
- 4.6296e-05 prot_Q6P1M0 [extracellular] + pmet_HMR_0368 [extracellular] => (9Z,12Z,15Z,18Z,21Z)-TPA [cytosol]. (No10), encoded by SLC27A4.
- 4.6296e-05 prot_P51161 [extracellular] + pmet_HMR_0368 [extracellular] => (9Z,12Z,15Z,18Z,21Z)-TPA [cytosol]. (No11), encoded by FABP6.
- 4.6296e-05 prot_P15090 [extracellular] + pmet_HMR_0368 [extracellular] => (9Z,12Z,15Z,18Z,21Z)-TPA [cytosol]. (No12), encoded by FABP4.
- 4.6296e-05 prot_A6NFH5 [extracellular] + pmet_HMR_0368 [extracellular] => (9Z,12Z,15Z,18Z,21Z)-TPA [cytosol]. (No13), encoded by FABP12.
- 4.6296e-05 prot_Q0Z7S8 [extracellular] + pmet_HMR_0368 [extracellular] => (9Z,12Z,15Z,18Z,21Z)-TPA [cytosol]. (No14), encoded by FABP9.
- 10,13,16,19-docosatetraenoic acid => pmet_HMR_0388 in the extracellular. (arm), encoded by SLC27A6 or FABP3 or SLC27A1 or CD36 or SLC27A3 or FABP2 or FABP1 or FABP7 or FABP5 or SLC27A4 or FABP6 or FABP4 or FABP12 or FABP9.
- 4.6296e-05 prot_Q9Y2P4 [extracellular] + pmet_HMR_0388 [extracellular] => 10,13,16,19-docosatetraenoic acid [cytosol]. (No1), encoded by SLC27A6.
- 10,13,16,19-docosatetraenoic acid [cytosol] + ATP [cytosol] + H2O [cytosol] => 10,13,16,19-docosatetraenoic acid [extracellular] + ADP [cytosol] + Pi [cytosol]. HMR 0391, encoded by ABCA1.